One subsystem of 76859.52 (emmamglass/Bacterial_Pathogens_GENRE_Database), a genome-scale metabolic model of Fusobacterium animalis: 20 reactions and 18 genes.
The model file names no subsystems; reactions are grouped by the subsystem or pathway that their identifiers have in BiGG, VMH, KEGG or MetaCyc, so a group may be only a fragment of its pathway.
The model names genes by KEGG entries, such as fpla:A4U99_07255. These are probably homologs, not this organism's own genes.

1. 1-pyrroline-5-carboxylate reductase, EC 1.5.1.2
   NADP + L-Proline <-> 1-Pyrroline-5-carboxylate + NADPH + 2 H+  (cytosol)
   Genes: fpla:A4U99_07255

2. 1-pyrroline-5-carboxylate reductase, EC 1.5.1.2
   NAD + L-Proline <-> NADH + 2 H+ + 1-Pyrroline-5-carboxylate  (cytosol)
   Genes: fpla:A4U99_07255

3. HPROa, EC 1.5.1.2
   trans-4-Hydroxy-L-proline + NAD <-> 3-Hydroxy-L-1-pyrroline-5-carboxylate + NADH + 2 H+  (cytosol)
   Genes: fpla:A4U99_07255

4. L-hydroxyproline dehydrogenase (NADP), EC 1.5.1.2
   NADP + trans-4-Hydroxy-L-proline <-> NADPH + 2 H+ + 3-Hydroxy-L-1-pyrroline-5-carboxylate  (cytosol)
   Genes: fpla:A4U99_07255

5. 4-Guanidinobutanamide amidohydrolase, EC 3.5.1.4
   4-Guanidinobutanamide + H2O -> 4-Guanidinobutanoate + NH3  (cytosol)
   Genes: vei:Veis_0353 or lagg:B0E33_10030

6. Carbamoyl-phosphate:L-ornithine carbamoyltransferase, EC 2.1.3.3
   Ornithine + Carbamoylphosphate -> Citrulline + Phosphate + H+  (cytosol)
   Genes: csci:HDCHBGLK_00892

7. Urea:carbon-dioxide ligase (ADP-forming), EC 6.3.4.6
   Urea + ATP + H2CO3 <-> Allophanate + ADP + Phosphate + H+  (cytosol)
   Genes: htq:FRZ44_06530

8. Urea-1-carboxylate amidohydrolase, EC 3.5.1.54
   Allophanate + H2O + 3 H+ -> 2 CO2 + 2 NH3  (cytosol)
   Genes: ndp:E2C04_14660 or rru:Rru_A1505

9. Creatinine amidohydrolase, EC 3.5.2.10
   Creatinine + H2O <-> Creatine  (cytosol)
   Genes: crs:FQB35_12790

10. N4-Acetylaminobutanal:NAD+ oxidoreductase, EC 1.2.1.3
   N4-Acetylaminobutanal + H2O + NAD <-> 4-Acetamidobutanoate + NADH + 2 H+  (cytosol)
   Genes: fus:HMPREF0409_00162

11. 4-Aminobutyraldehyde:NAD+ oxidoreductase, EC 1.2.1.3
   4-Aminobutanal + H2O + NADP <-> NADPH + 2 H+ + GABA  (cytosol)
   Genes: fus:HMPREF0409_00162

12. 1-pyrroline dehydrogenase, EC 1.2.1.-, 1.2.1.19, 1.2.1.3
   H2O + NAD + 4-Aminobutanal <-> NADH + 2 H+ + GABA  (cytosol)
   Genes: fus:HMPREF0409_00162

13. rxn05776, EC 3.4.11.5
   L-Proline -> H2O  (cytosol)
   Genes: fus:HMPREF0409_00829

14. Ornithine Decarboxylase, EC 4.1.1.17
   Ornithine + H+ -> CO2 + Putrescine  (cytosol)
   Genes: nsh:GXM_10276

15. Acetyl-Coa:Putrescine N-Acetyltransferase, EC 2.3.1.57
   Putrescine + Acetyl-CoA -> N-Acetylputrescine + CoA + H+  (cytosol)
   Genes: vdb:AL552_01040 or fnu:FN1057

16. ARGDC, EC 4.1.1.19
   L-Arginine + H+ <-> Agmatine + CO2  (cytosol)
   Genes: fus:HMPREF0409_02360

17. Proline Racemase, EC 5.1.1.4
   L-Proline -> D-Proline  (cytosol)
   Genes: apra:G3A50_21160

18. L-erythro-4-Hydroxyglutamate:2-oxoglutarate aminotransferase, EC 2.6.1.1, 2.6.1.23
   (2S,4R)-2-amino-4-hydroxypentanedioate + 2-Oxoglutarate <-> (2R)-2-hydroxy-4-oxopentanedioate + L-Glutamate  (cytosol)
   Genes: fus:HMPREF0409_00575

19. Amino-Acid N-Acetyltransferase, EC 2.3.1.1
   Acetyl-CoA + L-Glutamate -> N-Acetyl-L-glutamate + CoA + H+  (cytosol)
   Genes: ade:Adeh_1022

20. Creatinine iminohydrolase, EC 3.5.4.1, 3.5.4.21
   H2O + H+ + Creatinine <-> N-Methylhydantoin + NH3  (cytosol)
   Genes: loki:Lokiarch_40350

Genes: ade:Adeh_1022, fpla:A4U99_07255, vei:Veis_0353, lagg:B0E33_10030, csci:HDCHBGLK_00892, htq:FRZ44_06530, vdb:AL552_01040, fnu:FN1057, ndp:E2C04_14660, rru:Rru_A1505, crs:FQB35_12790, fus:HMPREF0409_00162, fus:HMPREF0409_00829, nsh:GXM_10276, fus:HMPREF0409_02360, apra:G3A50_21160, fus:HMPREF0409_00575, loki:Lokiarch_40350

Subsystem: Arginine and proline metabolism